A KEGG organism pathway
Organism: Escherichia coli K-12 W3110 (Prokaryotes > Bacteria > Enterobacteria > Escherichia)
Projected from a reference pathway through KEGG orthologs, so not all of it need apply to this organism.

## Reaction sequence 1 (genes listed for only part of it)
1. trans-Cinnamate => cis-3-(3-Carboxyethenyl)-3,5-cyclohexadiene-1,2-diol. trans-Cinnamate + Oxygen + NADH + H+ <=> cis-3-(3-Carboxyethenyl)-3,5-cyclohexadiene-1,2-diol + NAD+ (R06783, EC 1.14.12.19). Catalysed by 3-phenylpropionate/trans-cinnamate dioxygenase ferredoxin reductase component: hcaD (JW2526); 3-phenylpropionate/trans-cinnamate dioxygenase subunit alpha: hcaE (JW2522); 3-phenylpropionate/trans-cinnamate dioxygenase subunit beta: hcaF (JW2523); 3-phenylpropionate/trans-cinnamate dioxygenase ferredoxin component: hcaC (JW2524).
2. cis-3-(3-Carboxyethenyl)-3,5-cyclohexadiene-1,2-diol => trans-2,3-Dihydroxycinnamate. cis-3-(3-Carboxyethenyl)-3,5-cyclohexadiene-1,2-diol + NAD+ <=> trans-2,3-Dihydroxycinnamate + NADH + H+ (R06785, EC 1.3.1.87). Catalysed by 2,3-dihydroxy-2,3-dihydrophenylpropionate dehydrogenase: hcaB (JW2525).
3. From the substrate of step 1: trans-Cinnamate => trans-3-Hydroxycinnamate. Reaction R06781. No gene is listed for this step.
4. trans-3-Hydroxycinnamate => trans-2,3-Dihydroxycinnamate. trans-3-Hydroxycinnamate + Oxygen + NADH + H+ <=> trans-2,3-Dihydroxycinnamate + H2O + NAD+ (R06787, EC 1.14.13.127). Catalysed by 3-(3-hydroxy-phenyl)propionate hydroxylase: mhpA (JW0338).
5. trans-2,3-Dihydroxycinnamate => 2-Hydroxy-6-ketononatrienedioate. trans-2,3-Dihydroxycinnamate + Oxygen <=> 2-Hydroxy-6-ketononatrienedioate (R06788, EC 1.13.11.16). Catalysed by 2,3-dihydroxyphenylpropionate 1,2-dioxygenase: mhpB (JW0339).
6. 2-Hydroxy-6-ketononatrienedioate => 2-Hydroxy-2,4-pentadienoate. 2-Hydroxy-6-ketononatrienedioate + H2O <=> 2-Hydroxy-2,4-pentadienoate + Fumarate (R06789, EC 3.7.1.14). Catalysed by 2-hydroxy-6-oxonona-2,4-dienedioate hydrolase: mhpC (JW0340).
7. 2-Hydroxy-2,4-pentadienoate => 4-Hydroxy-2-oxopentanoate. 2-Hydroxy-2,4-pentadienoate + H2O <=> 4-Hydroxy-2-oxopentanoate (R02601, EC 4.2.1.80). Catalysed by 2-keto-4-pentenoate hydratase: mhpD (JW0341).
8. 4-Hydroxy-2-oxopentanoate => Acetaldehyde. Acetaldehyde + Pyruvate <=> 4-Hydroxy-2-oxopentanoate (R00750, EC 4.1.3.39). Catalysed by 4-hydroxy 2-oxovalerate aldolase: mhpE (JW0343).
9. Acetaldehyde => Acetyl-CoA. Acetaldehyde + CoA + NAD+ <=> Acetyl-CoA + NADH + H+ (R00228, EC 1.2.1.10). Catalysed by acetaldehyde dehydrogenase / alcohol dehydrogenase: adhE (JW1228); acetaldehyde dehydrogenase: mhpF (JW0342).

## Further reactions
- 2-Hydroxymuconate <=> gamma-Oxalocrotonate (R03966, EC 5.3.2.6). Catalysed by 4-oxalocrotonate tautomerase: ydcE (JW1456).
- 2-Hydroxy-5-methyl-cis,cis-muconate <=> 2-Oxo-5-methyl-cis-muconate (R05389, EC 5.3.2.6). Catalysed by 4-oxalocrotonate tautomerase: ydcE.
- Succinate + 2-Hydroxy-2,4-pentadienoate => 2-Hydroxy-6-oxonona-2,4-diene-1,9-dioate. 2-Hydroxy-2,4-pentadienoate + Succinate <=> 2-Hydroxy-6-oxonona-2,4-diene-1,9-dioate + H2O (R02603, EC 3.7.1.14). Catalysed by 2-hydroxy-6-oxonona-2,4-dienedioate hydrolase: mhpC.
- Phenol => 4-Hydroxybenzoate. 4-Hydroxybenzoate <=> Phenol + CO2 (R01238, EC 4.1.1.61). Catalysed by flavin prenyltransferase: ubiX (JW2308).
- 3-(3-Hydroxyphenyl)propanoic acid => 3-(2,3-Dihydroxyphenyl)propanoate. 3-(3-Hydroxyphenyl)propanoic acid + Oxygen + NADH + H+ <=> 3-(2,3-Dihydroxyphenyl)propanoate + H2O + NAD+ (R06786, EC 1.14.13.127). Catalysed by 3-(3-hydroxy-phenyl)propionate hydroxylase: mhpA.
- 3-(2,3-Dihydroxyphenyl)propanoate => 2-Hydroxy-6-oxonona-2,4-diene-1,9-dioate. 3-(2,3-Dihydroxyphenyl)propanoate + Oxygen <=> 2-Hydroxy-6-oxonona-2,4-diene-1,9-dioate (R04376, EC 1.13.11.16). Catalysed by 2,3-dihydroxyphenylpropionate 1,2-dioxygenase: mhpB.
- Phenylpropanoate => cis-3-(Carboxy-ethyl)-3,5-cyclo-hexadiene-1,2-diol. Phenylpropanoate + Oxygen + NADH + H+ <=> cis-3-(Carboxy-ethyl)-3,5-cyclo-hexadiene-1,2-diol + NAD+ (R06782, EC 1.14.12.19). Catalysed by 3-phenylpropionate/trans-cinnamate dioxygenase ferredoxin reductase component: hcaD; 3-phenylpropionate/trans-cinnamate dioxygenase subunit alpha: hcaE; 3-phenylpropionate/trans-cinnamate dioxygenase subunit beta: hcaF; 3-phenylpropionate/trans-cinnamate dioxygenase ferredoxin component: hcaC.
- cis-3-(Carboxy-ethyl)-3,5-cyclo-hexadiene-1,2-diol => 3-(2,3-Dihydroxyphenyl)propanoate. cis-3-(Carboxy-ethyl)-3,5-cyclo-hexadiene-1,2-diol + NAD+ <=> 3-(2,3-Dihydroxyphenyl)propanoate + NADH + H+ (R06784, EC 1.3.1.87). Catalysed by 2,3-dihydroxy-2,3-dihydrophenylpropionate dehydrogenase: hcaB.
- 1-Hydroxymethylnaphthalene => 1-Naphthaldehyde. 1-Hydroxymethylnaphthalene + NAD+ <=> 1-Naphthaldehyde + NADH + H+ (R06917, EC 1.1.1.1). Catalysed by S-(hydroxymethyl)glutathione dehydrogenase / alcohol dehydrogenase: frmA (JW0347); acetaldehyde dehydrogenase / alcohol dehydrogenase: adhE; alcohol dehydrogenase, propanol-preferring: adhP (JW1474); alcohol dehydrogenase: yiaY (JW5648).
- (2-Naphthyl)methanol => 2-Naphthaldehyde. (2-Naphthyl)methanol + NAD+ <=> 2-Naphthaldehyde + NADH + H+ (R06927, EC 1.1.1.1). Catalysed by S-(hydroxymethyl)glutathione dehydrogenase / alcohol dehydrogenase: frmA; acetaldehyde dehydrogenase / alcohol dehydrogenase: adhE; alcohol dehydrogenase, propanol-preferring: adhP; alcohol dehydrogenase: yiaY.

This pathway is Degradation of aromatic compounds - Escherichia coli K-12 W3110.
KEGG pathway ecj01220
Class: Pathway map

Microorganisms are known to be capable of degrading diverse chemical substances including man-made chemicals in the environment that are mostly aromatic compounds. This diagram illustrates combination patterns of reaction modules for biodegradation of aromatic compounds, consisting of three main types of ring dihydroxylation modules, followed by meta- or ortho-cleavage modules, together with an optional preprocessing module for converting methyl group to carboxyl group on the aromatic ring.

## Modules complete in this genome
- Trans-cinnamate degradation, trans-cinnamate => acetyl-CoA (M00545)
